One subsystem of KBase model GCF_000007905.1, a genome-scale metabolic model of Helicobacter hepaticus ATCC 51449: 3 reactions and 3 genes.
The model file names no subsystems; reactions are grouped by the subsystem or pathway that their identifiers have in BiGG, VMH, KEGG or MetaCyc, so a group may be only a fragment of its pathway.

1. fumarate reductase, EC 1.3.99.1
   Fumarate + 2-Demethylmenaquinol 8 <-> Succinate + 2-Demethylmenaquinone 8  (cytosol)
   Genes: HH_RS03405 or (HH_RS03405 and HH_RS03410)

2. fumarate reductase, EC 1.3.99.1
   Fumarate + Menaquinol 8 <-> Succinate + Menaquinone 8  (cytosol)
   Genes: HH_RS03405 or (HH_RS03405 and HH_RS03410)

3. Malate dehydrogenase (menaquinone 8 as acceptor), EC 1.1.99.16
   L-Malate + Menaquinone 8 -> Oxaloacetate + Menaquinol 8  (cytosol)
   Genes: HH_RS08310

Genes: HH_RS03405, HH_RS03410, HH_RS08310

Subsystem: Citric Acid Cycle